Pyrimidine metabolism in Lactiplantibacillus plantarum
Subsystem of Lactobacillus plantarum strain Kanjika2007 (Tjmoutinho/Lactobacillus), a genome-scale metabolic model of Lactiplantibacillus plantarum. It holds 43 reactions and 41 genes.
The model file names no subsystems; reactions are grouped by the subsystem or pathway that their identifiers have in BiGG, VMH, KEGG or MetaCyc, so a group may be only a fragment of its pathway.

1. ATP:CMP phosphotransferase (rxn00364_c), EC 2.7.4.14, 2.7.4.25
   ATP + CMP + H+ <-> ADP + CDP  (cytosol)
   Genes: 1590_._307_._peg_._568

2. 2'-Deoxycytidine diphosphate:oxidized-thioredoxin 2'-oxidoreductase (rxn06076_c), EC 1.17.4.1
   CDP + trdrd -> H2O + dCDP + trdox  (cytosol)
   Genes: 1590_._307_._peg_._2461 and 1590_._307_._peg_._2462 and 1590_._307_._peg_._2599

3. ATP:dCDP phosphotransferase (rxn01673_c), EC 2.7.4.6
   ATP + dCDP <-> ADP + dCTP  (cytosol)
   Genes: 1590_._307_._peg_._1326

4. ATP:dCMP phosphotransferase (rxn01219_c), EC 2.7.4.14, 2.7.4.25
   ATP + H+ + dCMP <-> ADP + dCDP  (cytosol)
   Genes: 1590_._307_._peg_._568

5. NADPH:oxidized-thioredoxin oxidoreductase (rxn05289_c), EC 1.6.4.5, 1.8.1.9
   NADPH + H+ + trdox <-> NADP + trdrd  (cytosol)
   Genes: 1590_._307_._peg_._1819 or 1590_._307_._peg_._2401

6. 2'-Deoxyuridine 5'-triphosphate:oxydized-thioredoxin 2'-oxidoreductase (rxn05235_c), EC 1.17.4.2
   CTP + trdrd -> H2O + dCTP + trdox  (cytosol)
   Genes: 1590_._307_._peg_._2925

7. 2'-Deoxyuridine 5'-triphosphate:oxydized-thioredoxin 2'-oxidoreductase (rxn05236_c), EC 1.17.4.2
   UTP + trdrd -> H2O + dUTP + trdox  (cytosol)
   Genes: 1590_._307_._peg_._2925

8. ATP:dUDP phosphotransferase (rxn01678_c), EC 2.7.4.6
   ATP + dUDP <-> ADP + dUTP  (cytosol)
   Genes: 1590_._307_._peg_._1326

9. dUTP nucleotidohydrolase (rxn01519_c), EC 3.6.1.19, 3.6.1.23
   H2O + dUTP -> PPi + 2 H+ + dUMP  (cytosol)
   Genes: 1590_._307_._peg_._2485 or 1590_._307_._peg_._1752

10. ATP:deoxyuridine 5'-phosphotransferase (rxn01518_c), EC 2.7.1.21
   ATP + Deoxyuridine <-> ADP + H+ + dUMP  (cytosol)
   Genes: 1590_._307_._peg_._2230

11. ATP:dUMP phosphotransferase (rxn01517_c), EC 2.7.4.4, 2.7.4.9
   ATP + H+ + dUMP <-> ADP + dUDP  (cytosol)
   Genes: 1590_._307_._peg_._266

12. 5,10-Methylenetetrahydrofolate:dUMP C-methyltransferase (rxn01520_c), EC 2.1.1.45
   5-10-Methylenetetrahydrofolate + dUMP -> dTMP + Dihydrofolate  (cytosol)
   Genes: 1590_._307_._peg_._557

13. ATP:thymidine 5'-phosphotransferase (rxn01143_c), EC 2.7.1.21
   ATP + Thymidine <-> ADP + H+ + dTMP  (cytosol)
   Genes: 1590_._307_._peg_._2230

14. ATP:dTMP phosphotransferase (rxn01513_c), EC 2.7.4.12, 2.7.4.13, 2.7.4.9
   ATP + H+ + dTMP <-> ADP + dTDP  (cytosol)
   Genes: 1590_._307_._peg_._1041 or 1590_._307_._peg_._2453

15. ATP:dTDP phosphotransferase (rxn01512_c), EC 2.7.4.6
   ATP + dTDP <-> ADP + TTP  (cytosol)
   Genes: 1590_._307_._peg_._1326

16. 2'-Deoxyuridine 5'-diphosphate:oxidized-thioredoxin 2'-oxidoreductase (rxn06075_c), EC 1.17.4.1
   UDP + trdrd -> H2O + dUDP + trdox  (cytosol)
   Genes: 1590_._307_._peg_._2461 and 1590_._307_._peg_._2462 and 1590_._307_._peg_._2599

17. ATP:CDP phosphotransferase (rxn00409_c), EC 2.7.4.6
   ATP + CDP <-> ADP + CTP  (cytosol)
   Genes: 1590_._307_._peg_._1326

18. UTP:ammonia ligase(ADP-forming) (rxn00410_c), EC 6.3.4.2
   ATP + NH3 + UTP <-> ADP + Phosphate + CTP + 2 H+  (cytosol)
   Genes: 1590_._307_._peg_._1101 or 1590_._307_._peg_._2388

19. dCMP aminohydrolase (rxn01217_c), EC 3.5.4.12
   H2O + H+ + dCMP -> NH3 + dUMP  (cytosol)
   Genes: 1590_._307_._peg_._890

20. Orotidine-5'-phosphate:diphosphate phospho-alpha-D-ribosyl-transferase (rxn01362_c), EC 2.4.2.10
   PRPP + Orotate -> PPi + H+ + Orotidylic acid  (cytosol)
   Genes: 1590_._307_._peg_._2579 or 1590_._307_._peg_._2557

21. orotidine-5'-phosphate carboxy-lyase (UMP-forming) (rxn00710_c), EC 4.1.1.23
   H+ + Orotidylic acid -> CO2 + UMP  (cytosol)
   Genes: 1590_._307_._peg_._2578

22. GTP:uridine 5'-phosphotransferase (rxn00713_c), EC 2.7.1.48
   GTP + Uridine <-> GDP + H+ + UMP  (cytosol)
   Genes: 1590_._307_._peg_._220

23. ATP:UMP phosphotransferase (rxn00119_c), EC 2.7.4.14, 2.7.4.22, 2.7.4.4
   ATP + H+ + UMP <-> ADP + UDP  (cytosol)
   Genes: 1590_._307_._peg_._2045 or 1590_._307_._peg_._266

24. ATP:uridine 5'-phosphotransferase (rxn00709_c), EC 2.7.1.48
   ATP + Uridine <-> ADP + H+ + UMP  (cytosol)
   Genes: 1590_._307_._peg_._220

25. ITP:uridine 5'-phosphotransferase (rxn00715_c), EC 2.7.1.48
   ITP + Uridine <-> H+ + IDP + UMP  (cytosol)
   Genes: 1590_._307_._peg_._220

26. ITP:cytidine 5'-phosphotransferase (rxn00707_c), EC 2.7.1.48
   ITP + Cytidine <-> CMP + H+ + IDP  (cytosol)
   Genes: 1590_._307_._peg_._568

27. (S)-Dihydroorotate amidohydrolase (rxn01465_c), EC 3.5.2.3
   H2O + S-Dihydroorotate <-> H+ + N-Carbamoyl-L-aspartate  (cytosol)
   Genes: 1590_._307_._peg_._2574

28. GTP:cytidine 5'-phosphotransferase (rxn00369_c), EC 2.7.1.-, 2.7.1.48
   GTP + Cytidine <-> GDP + CMP + H+  (cytosol)
   Genes: 1590_._307_._peg_._220

29. 2',3'-Cyclic CMP 3'-nucleotidohydrolase (rxn02762_c), EC 3.1.4.16
   H2O + 2',3'-Cyclic CMP -> H+ + 3'-CMP  (cytosol)
   Genes: 1590_._307_._peg_._1758

30. 5,6-Dihydrouracil:NAD+ oxidoreductase (rxn00719_c), EC 1.3.1.1
   NAD + Hydrouracil <-> NADH + H+ + Uracil  (cytosol)
   Genes: 1590_._307_._peg_._659

31. uracil hydro-lyase (adding D-ribose 5-phosphate;pseudouridine-5'-phosphate-forming) (rxn00776_c), EC 3.2.-.-, 4.2.1.70
   Uracil + ribose-5-phosphate -> H2O + Pseudouridine 5'-phosphate  (cytosol)
   Genes: 1590_._307_._peg_._11 and 1590_._307_._peg_._481 and 1590_._307_._peg_._573

32. UMP:diphosphate phospho-alpha-D-ribosyltransferase (rxn00711_c), EC 2.4.2.9
   Uracil + PRPP -> PPi + H+ + UMP  (cytosol)
   Genes: (1590_._307_._peg_._2572 or 1590_._307_._peg_._482) and 1590_._307_._peg_._2235

33. Uridine:phosphate alpha-D-ribosyltransferase (rxn01366_c), EC 2.4.2.2, 2.4.2.3
   Phosphate + Uridine <-> Uracil + Ribose 1-phosphate  (cytosol)
   Genes: 1590_._307_._peg_._1428

34. 2',3'-Cyclic UMP 3'-nucleotidohydrolase (rxn02522_c), EC 3.1.4.16
   H2O + 2',3'-Cyclic UMP -> H+ + 3'-UMP  (cytosol)
   Genes: 1590_._307_._peg_._1758

35. hydrogen-carbonate:L-glutamine amido-ligase (ADP-forming, carbamate-phosphorylating) (rxn00414_c), EC 6.3.5.5
   H2O + 2 ATP + L-Glutamine + H2CO3 -> 2 ADP + Phosphate + L-Glutamate + 2 H+ + Carbamoylphosphate  (cytosol)
   Genes: (1590_._307_._peg_._1078 or 1590_._307_._peg_._2575 or 1590_._307_._peg_._483) and (1590_._307_._peg_._1079 or 1590_._307_._peg_._2576 or 1590_._307_._peg_._484)

36. Carbamoyl-phosphate:L-aspartate carbamoyltransferase (rxn01018_c), EC 2.1.3.2
   L-Aspartate + Carbamoylphosphate -> Phosphate + H+ + N-Carbamoyl-L-aspartate  (cytosol)
   Genes: 1590_._307_._peg_._2573

37. ATP:cytidine 5'-phosphotransferase (rxn00365_c), EC 2.7.1.-, 2.7.1.213, 2.7.1.48
   ATP + Cytidine <-> ADP + CMP + H+  (cytosol)
   Genes: 1590_._307_._peg_._220

38. Deoxycytidine aminohydrolase (rxn01800_c), EC 3.5.4.14, 3.5.4.5
   H2O + H+ + Deoxycytidine -> NH3 + Deoxyuridine  (cytosol)
   Genes: 1590_._307_._peg_._254

39. Cytidine aminohydrolase (rxn01368_c), EC 3.5.4.5
   H2O + H+ + Cytidine -> NH3 + Uridine  (cytosol)
   Genes: 1590_._307_._peg_._254

40. 5,6-Dihydrothymine:NAD+ oxidoreductase (rxn01027_c), EC 1.3.1.1
   NAD + Dihydrothymine <-> NADH + H+ + Thymine  (cytosol)
   Genes: 1590_._307_._peg_._659

41. ATP:UDP phosphotransferase (rxn00117_c), EC 2.7.4.6
   ATP + UDP <-> ADP + UTP  (cytosol)
   Genes: 1590_._307_._peg_._1326

42. UTP:L-glutamine amido-ligase (ADP-forming) (rxn00412_c), EC 6.3.4.2
   H2O + ATP + L-Glutamine + UTP -> ADP + Phosphate + L-Glutamate + CTP + 2 H+  (cytosol)
   Genes: 1590_._307_._peg_._1101 or 1590_._307_._peg_._2388

43. UTP:cytidine 5'-phosphotransferase (rxn00368_c), EC 2.7.1.48
   UTP + Cytidine <-> UDP + CMP + H+  (cytosol)
   Genes: 1590_._307_._peg_._220